AGORA2 Lactococcus lactis subsp lactis KF147: genome-scale metabolic model of Lactococcus lactis subsp lactis KF147 (version 2.01)
AGORA2 reconstructs the metabolism of human-associated microbes: drafts from KBase/ModelSEED refined with the DEMETER pipeline (Heinken et al. 2023, PMID 36658342).

The model has 1235 reactions, 1067 metabolites and 771 genes. Metabolites by compartment: cytoplasm 927, extracellular 140.
Reactions are grouped by the subsystem they have in other AGORA2 strains.

Subsystems (reactions, genes):
- Glycerophospholipid metabolism: 159, 25
- Exchange/demand reaction: 154, 114
- Transport, extracellular: 152, 137
- Fatty acid synthesis: 109, 8
- Cell wall biosynthesis: 63, 26
- Nucleotide interconversion: 56, 28
- Glycolysis/gluconeogenesis: 30, 38
- Ubiquinone and other terpenoid-quinone biosynthesis: 24, 10
- Folate metabolism: 24, 18
- Valine, leucine, and isoleucine metabolism: 23, 16
- Pyrimidine synthesis: 22, 16
- Pentose phosphate pathway: 22, 21
- Methionine and cysteine metabolism: 21, 22
- Peptide metabolism: 18, 2
- Arginine and proline metabolism: 17, 17
- Pyruvate metabolism: 15, 21
- Starch and sucrose metabolism: 15, 12
- Aminosugar metabolism: 13, 16
- Vitamin B2 metabolism: 13, 12
- Pyrimidine catabolism: 12, 8
- NAD metabolism: 12, 10
- Pentose and glucuronate interconversions: 11, 13
- Purine synthesis: 11, 13
- Glycine, serine, alanine, and threonine metabolism: 11, 11
- Histidine metabolism: 11, 10
- Phenylalanine metabolism: 11, 15
- Vitamin B12 metabolism: 10, 1
- Respiration: 10, 14
- Purine catabolism: 9, 8
- Tryptophan metabolism: 9, 13
- CoA synthesis: 9, 8
- Thiamine metabolism: 9, 9
- Vitamin B6 metabolism: 8, 6
- Fatty acid oxidation: 8, 9
- Alanine and aspartate metabolism: 8, 12
- Fructose and mannose metabolism: 8, 6
- Lysine metabolism: 7, 8
- Urea cycle: 7, 5
- Citric acid cycle: 7, 5
- Glutamate metabolism: 7, 8
- Heme synthesis: 7, 2
- Terpenoid backbone biosynthesis: 6, 4
- Galactose metabolism: 6, 9
- Plant polysaccharide degradation: 5, 1
- Cholesterol metabolism: 5, 5
- Squalene and cholesterol synthesis: 5, 5
- Propanoate metabolism: 4, 6
- Butanoate metabolism: 4, 8
- Nucleotide salvage pathway: 4, 5
- Glutathione metabolism: 4, 2
- Drug metabolism: 4, 3
- Tetrahydrobiopterin metabolism: 3, 2
- Lipopolysaccharide biosynthesis: 3, 3
- Inositol phosphate metabolism: 3, 1
- Tyrosine metabolism: 3, 7
- Benzoate degradation: 2, 3
- Nucleotide sugar metabolism: 2, 2
- tRNA Charging: 2, 1
- Others: 2, 2
- ROS detoxification: 2, 2
- Glyoxylate and dicarboxylate metabolism: 2, 1
- Unassigned: 2, 1
- Aminobenzoate degradation: 1, 1
- Biotin metabolism: 1, 3
- Heparan sulfate degradation: 1, 1
- Miscellaneous: 1, 0
- Selenoamino acid metabolism: 1, 1
- Biosynthesis of siderophore group nonribosomal peptides: 1, 1
- Oxidative phosphorylation: 1, 2
- Lipoate metabolism: 1, 1
- Sulfur metabolism: 1, 2
- Reactions with no subsystem: 1, 0